Path2Models BMID000000142738: Chloroalkane and chloroalkene degradation
Organism: Ruminococcus obeum A2-162
4 reactions and 4 genes.
The model assigns no subsystems; reactions are grouped by the KEGG pathway of their KEGG reaction, so a group may be only a fragment of its pathway. Arrows are two-way because the pipeline did not curate directions.

1. reduced ferredoxin:acetylene oxidoreductase (ATP-hydrolysing) (MNXR10316_i), EC 1.18.6.1
   2 H(+) + reduced ferredoxin + H2O + ATP + acetylene ⇌ oxidized ferredoxin + ADP + phosphate + ethene  (intracellular)
   Genes: CK5_16530 or CK5_16610

2. trans-3-Chloro-2-propene-1-ol:NAD+ oxidoreductase (MNXR15972_i), EC 1.1.1.1
   H(+) + NADH(2-) + trans-3-Chloroallyl aldehyde ⇌ 3-chloroprop-2-en-1-ol + NAD(+)  (intracellular)
   Genes: CK5_15330

3. cis-3-chloro-2-propene-1-ol:NAD+ oxidoreductase (MNXR15973_i), EC 1.1.1.1
   H(+) + NADH(2-) + cis-3-Chloroallyl aldehyde ⇌ cis-3-chloroprop-2-en-1-ol + NAD(+)  (intracellular)
   Genes: CK5_15330

4. Chloroacetic acid halidohydrolase (MNXR9912_i), EC 3.8.1.10, 3.8.1.2, 3.8.1.3, 3.8.1.9
   H(+) + glycolate + Cl(-) ⇌ chloroacetate + H2O  (intracellular)
   Genes: CK5_15090

Genes: CK5_16530, CK5_16610, CK5_15330, CK5_15090